One subsystem of eco_Lim_v7 (matthewmoore1/Limonene-Project), a genome-scale metabolic model of Escherichia coli str. K-12 substr. MG1655: 248 reactions and 26 genes (part 1 of 2).
The model file names no subsystems; reactions are grouped by the subsystem or pathway that their identifiers have in BiGG, VMH, KEGG or MetaCyc, so a group may be only a fragment of its pathway.

- Dodecanoyl-ACP (n-C12:0ACP) + H+ + Phosphate => acyl carrier protein + Dodecanoly-phosphate (n-C12:0) in the cytoplasm. acyl-(acyl carrier protein):phosphate acyltransferase (C12:0), encoded by acpP and plsX.
- Dodecanoly-phosphate (n-C12:0) + Glycerol 3-phosphate => 1-dodecanoyl-sn-glycerol 3-phosphate + H+ + Phosphate in the cytoplasm. acyl-phosphate:glycerol-3-phosphate acyltransferase (C12:0), encoded by plsY.
- 1-dodecanoyl-sn-glycerol 3-phosphate + Dodecanoyl-ACP (n-C12:0ACP) => acyl carrier protein + 1,2-didodecanoyl-sn-glycerol 3-phosphate in the cytoplasm. 1-tetradecanoyl-sn-glycerol 3-phosphate O-acyltransferase (n-C12:0) (EC 2.3.1.51), encoded by plsC.
- CTP + H+ + 1,2-didodecanoyl-sn-glycerol 3-phosphate => CDP-1,2-didodecanoylglycerol + Diphosphate in the cytoplasm. CDP-diacylglycerol synthetase (n-C12:0) (EC 2.7.7.41), encoded by cdsA.
- CDP-1,2-didodecanoylglycerol + H2O => CMP + 2 H+ + 1,2-didodecanoyl-sn-glycerol 3-phosphate in the cytoplasm. CDP-Diacylglycerol pyrophostatase (n-C12:0) (EC 3.6.1.26), encoded by cdh.
- H2O + 1,2-didodecanoyl-sn-glycerol 3-phosphate => 1,2-Diacyl-sn-glycerol (didodecanoyl, n-C12:0) + Phosphate in the cytoplasm. Phosphatidate phosphatase (n-C12:0), encoded by pgpB.
- 1,2-Diacyl-sn-glycerol (didodecanoyl, n-C12:0) + ATP => ADP + H+ + 1,2-didodecanoyl-sn-glycerol 3-phosphate in the cytoplasm. diacylglycerol kinase (n-C12:0), encoded by dgkA.
- CDP-1,2-didodecanoylglycerol + Glycerol 3-phosphate => CMP + H+ + Phosphatidylglycerophosphate (didodecanoyl, n-C12:0) in the cytoplasm. Phosphatidylglycerol synthase (n-C12:0) (EC 2.7.8.5), encoded by pgsA.
- H2O + Phosphatidylglycerophosphate (didodecanoyl, n-C12:0) => Phosphatidylglycerol (didodecanoyl, n-C12:0) + Phosphate in the cytoplasm. phosphatidylglycerol phosphate phosphatase (n-C14:0) (EC 3.1.3.27), encoded by pgpB or pgpA.
- 2-Acyl-sn-glycero-3-phosphoethanolamine (n-C12:0) + Phosphatidylglycerol (didodecanoyl, n-C12:0) => acyl phosphatidylglycerol (n-C12:0) + sn-Glycero-3-phosphoethanolamine in the cytoplasm. Lysophospholipase L2 (acyltransferase, 2-acyl-glycerophosphoethanolamine, n-C12:0), encoded by pldB.
- sn-Glycero-3-phosphoethanolamine + H2O => Ethanolamine + Glycerol 3-phosphate + H+ in the cytoplasm. Glycerophosphodiester phosphodiesterase (Glycerophosphoethanolamine) (EC 3.1.4.2, 3.1.4.46), encoded by ugpQ.
- Glycerol 3-phosphate + Tetradecanoyl-phosphate (n-C14:0) => 1-tetradecanoyl-sn-glycerol 3-phosphate + H+ + Phosphate in the cytoplasm. acyl-phosphate:glycerol-3-phosphate acyltransferase (C14:0), encoded by plsY.
- 1-tetradecanoyl-sn-glycerol 3-phosphate + Myristoyl-ACP (n-C14:0ACP) => acyl carrier protein + 1,2-ditetradecanoyl-sn-glycerol 3-phosphate in the cytoplasm. 1-tetradecanoyl-sn-glycerol 3-phosphate O-acyltransferase (n-C14:0) (EC 2.3.1.51), encoded by plsC.
- CTP + H+ + 1,2-ditetradecanoyl-sn-glycerol 3-phosphate => CDP-1,2-ditetradecanoylglycerol + Diphosphate in the cytoplasm. CDP-diacylglycerol synthetase (n-C14:0) (EC 2.7.7.41), encoded by cdsA.
- CDP-1,2-ditetradecanoylglycerol + H2O => CMP + 2 H+ + 1,2-ditetradecanoyl-sn-glycerol 3-phosphate in the cytoplasm. CDP-Diacylglycerol pyrophostatase (n-C14:0) (EC 3.6.1.26), encoded by cdh.
- H2O + 1,2-ditetradecanoyl-sn-glycerol 3-phosphate => 1,2-Diacyl-sn-glycerol (ditetradecanoyl, n-C14:0) + Phosphate in the cytoplasm. Phosphatidate phosphatase (n-C14:0), encoded by pgpB.
- 1,2-Diacyl-sn-glycerol (ditetradecanoyl, n-C14:0) + ATP => ADP + H+ + 1,2-ditetradecanoyl-sn-glycerol 3-phosphate in the cytoplasm. diacylglycerol kinase (n-C14:0), encoded by dgkA.
- CDP-1,2-ditetradecanoylglycerol + Glycerol 3-phosphate => CMP + H+ + Phosphatidylglycerophosphate (ditetradecanoyl, n-C14:0) in the cytoplasm. Phosphatidylglycerol synthase (n-C14:0), encoded by pgsA.
- H2O + Phosphatidylglycerophosphate (ditetradecanoyl, n-C14:0) => Phosphatidylglycerol (ditetradecanoyl, n-C14:0) + Phosphate in the cytoplasm. phosphatidylglycerol phosphate phosphatase (n-C14:0), encoded by pgpB or pgpA.
- 2-Acyl-sn-glycero-3-phosphoethanolamine (n-C14:0) + Phosphatidylglycerol (ditetradecanoyl, n-C14:0) => acyl phosphatidylglycerol (n-C14:0) + sn-Glycero-3-phosphoethanolamine in the cytoplasm. Lysophospholipase L2 (acyltransferase, 2-acyl-glycerophosphoethanolamine, n-C14:0), encoded by pldB.
- 2-Acyl-sn-glycero-3-phosphoglycerol (n-C14:0) + Phosphatidylglycerol (ditetradecanoyl, n-C14:0) => acyl phosphatidylglycerol (n-C14:0) + Glycerophosphoglycerol in the cytoplasm. Lysophospholipase L2 (acyltransferase, 2-acyl-glycerophosphoglycerol, n-C14:0), encoded by pldB.
- Glycerophosphoglycerol + H2O => Glycerol 3-phosphate + Glycerol + H+ in the cytoplasm. Glycerophosphodiester phosphodiesterase (Glycerophosphoglycerol) (EC 3.1.4.46), encoded by ugpQ.
- Glycerol 3-phosphate + Tetradecanoyl-phosphate (n-C14:1) => 1-tetradec-7-enoyl-sn-glycerol 3-phosphate + H+ + Phosphate in the cytoplasm. acyl-phosphate:glycerol-3-phosphate acyltransferase (C14:1), encoded by plsY.
- 1-tetradec-7-enoyl-sn-glycerol 3-phosphate + cis-tetradec-7-enoyl-[acyl-carrier protein] (n-C14:1) => acyl carrier protein + 1,2-ditetradec-7-enoyl-sn-glycerol 3-phosphate in the cytoplasm. 1-tetradec-7-enoyl-sn-glycerol 3-phosphate O-acyltransferase (n-C14:1) (EC 2.3.1.51), encoded by plsC.
- CTP + H+ + 1,2-ditetradec-7-enoyl-sn-glycerol 3-phosphate => CDP-1,2-ditetradec-7-enoylglycerol + Diphosphate in the cytoplasm. CDP-diacylglycerol synthetase (n-C14:1) (EC 2.7.7.41), encoded by cdsA.
- CDP-1,2-ditetradec-7-enoylglycerol + H2O => CMP + 2 H+ + 1,2-ditetradec-7-enoyl-sn-glycerol 3-phosphate in the cytoplasm. CDP-Diacylglycerol pyrophostatase (n-C14:1) (EC 3.6.1.26), encoded by cdh.
- H2O + 1,2-ditetradec-7-enoyl-sn-glycerol 3-phosphate => 1,2-Diacyl-sn-glycerol (ditetradec-7-enoyl, n-C14:1) + Phosphate in the cytoplasm. Phosphatidate phosphatase (n-C14:1), encoded by pgpB.
- 1,2-Diacyl-sn-glycerol (ditetradec-7-enoyl, n-C14:1) + ATP => ADP + H+ + 1,2-ditetradec-7-enoyl-sn-glycerol 3-phosphate in the cytoplasm. diacylglycerol kinase (n-C14:1), encoded by dgkA.
- CDP-1,2-ditetradec-7-enoylglycerol + Glycerol 3-phosphate => CMP + H+ + Phosphatidylglycerophosphate (ditetradec-7-enoyl, n-C14:1) in the cytoplasm. Phosphatidylglycerol synthase (n-C14:1), encoded by pgsA.
- H2O + Phosphatidylglycerophosphate (ditetradec-7-enoyl, n-C14:1) => Phosphatidylglycerol (ditetradec-7-enoyl, n-C14:1) + Phosphate in the cytoplasm. phosphatidylglycerol phosphate phosphatase (n-C14:1), encoded by pgpB or pgpA.
- 2-Acyl-sn-glycero-3-phosphoethanolamine (n-C14:1) + Phosphatidylglycerol (ditetradec-7-enoyl, n-C14:1) => acyl phosphatidylglycerol (n-C14:1) + sn-Glycero-3-phosphoethanolamine in the cytoplasm. Lysophospholipase L2 (acyltransferase, 2-acyl-glycerophosphoethanolamine, n-C14:1), encoded by pldB.
- 2-Acyl-sn-glycero-3-phosphoglycerol (n-C14:1) + Phosphatidylglycerol (ditetradec-7-enoyl, n-C14:1) => acyl phosphatidylglycerol (n-C14:1) + Glycerophosphoglycerol in the cytoplasm. Lysophospholipase L2 (acyltransferase, 2-acyl-glycerophosphoglycerol, n-C14:1), encoded by pldB.
- CDP-1,2-ditetradec-7-enoylglycerol + L-Serine => CMP + H+ + phosphatidylserine (ditetradec-7-enoyl, n-C14:1) in the cytoplasm. Phosphatidylserine syntase (n-C14:1), encoded by pssA.
- H+ + phosphatidylserine (ditetradec-7-enoyl, n-C14:1) => CO2 + phosphatidylethanolamine (ditetradec-7-enoyl, n-C14:1) in the cytoplasm. Phosphatidylserine decarboxylase (n-C14:1), encoded by psd.
- Glycerol 3-phosphate + Hexadecanoyl-phosphate (n-C16:0) => 1-hexadecanoyl-sn-glycerol 3-phosphate + H+ + Phosphate in the cytoplasm. acyl-phosphate:glycerol-3-phosphate acyltransferase (C16:0), encoded by plsY.
- 1-hexadecanoyl-sn-glycerol 3-phosphate + Palmitoyl-ACP (n-C16:0ACP) => acyl carrier protein + 1,2-dihexadecanoyl-sn-glycerol 3-phosphate in the cytoplasm. 1-hexadecanoyl-sn-glycerol 3-phosphate O-acyltransferase (n-C16:0) (EC 2.3.1.51), encoded by plsC.
- CTP + H+ + 1,2-dihexadecanoyl-sn-glycerol 3-phosphate => CDP-1,2-dihexadecanoylglycerol + Diphosphate in the cytoplasm. CDP-diacylglycerol synthetase (n-C16:0) (EC 2.7.7.41), encoded by cdsA.
- CDP-1,2-dihexadecanoylglycerol + H2O => CMP + 2 H+ + 1,2-dihexadecanoyl-sn-glycerol 3-phosphate in the cytoplasm. CDP-Diacylglycerol pyrophostatase (n-C16:0) (EC 3.6.1.26), encoded by cdh.
- H2O + 1,2-dihexadecanoyl-sn-glycerol 3-phosphate => 1,2-Diacyl-sn-glycerol (dihexadecanoyl, n-C16:0) + Phosphate in the cytoplasm. Phosphatidate phosphatase (n-C16:0) (EC 3.1.3.4), encoded by pgpB.
- 1,2-Diacyl-sn-glycerol (dihexadecanoyl, n-C16:0) + ATP => ADP + H+ + 1,2-dihexadecanoyl-sn-glycerol 3-phosphate in the cytoplasm. diacylglycerol kinase (n-C16:0) (EC 2.7.1.107), encoded by dgkA.
- CDP-1,2-dihexadecanoylglycerol + Glycerol 3-phosphate => CMP + H+ + Phosphatidylglycerophosphate (dihexadecanoyl, n-C16:0) in the cytoplasm. Phosphatidylglycerol synthase (n-C16:0) (EC 2.7.8.5), encoded by pgsA.
- H2O + Phosphatidylglycerophosphate (dihexadecanoyl, n-C16:0) => Phosphatidylglycerol (dihexadecanoyl, n-C16:0) + Phosphate in the cytoplasm. phosphatidylglycerol phosphate phosphatase (n-C16:0) (EC 3.1.3.27), encoded by pgpA or pgpB.
- 2-Acyl-sn-glycero-3-phosphoethanolamine (n-C16:0) + Phosphatidylglycerol (dihexadecanoyl, n-C16:0) => acyl phosphatidylglycerol (n-C16:0) + sn-Glycero-3-phosphoethanolamine in the cytoplasm. Lysophospholipase L2 (acyltransferase, 2-acyl-glycerophosphoethanolamine, n-C16:0), encoded by pldB.
- 2-Acyl-sn-glycero-3-phosphoglycerol (n-C16:0) + Phosphatidylglycerol (dihexadecanoyl, n-C16:0) => acyl phosphatidylglycerol (n-C16:0) + Glycerophosphoglycerol in the cytoplasm. Lysophospholipase L2 (acyltransferase, 2-acyl-glycerophosphoglycerol, n-C16:0), encoded by pldB.
- CDP-1,2-dihexadecanoylglycerol + L-Serine => CMP + H+ + phosphatidylserine (dihexadecanoyl, n-C16:0) in the cytoplasm. Phosphatidylserine syntase (n-C16:0) (EC 2.7.8.8), encoded by pssA.
- H+ + phosphatidylserine (dihexadecanoyl, n-C16:0) => CO2 + phosphatidylethanolamine (dihexadecanoyl, n-C16:0) in the cytoplasm. Phosphatidylserine decarboxylase (n-C16:0) (EC 4.1.1.65), encoded by psd.
- Glycerol 3-phosphate + Hexadecanoyl-phosphate (n-C16:1) => 1-hexadec-9-enoyl-sn-glycerol 3-phosphate + H+ + Phosphate in the cytoplasm. acyl-phosphate:glycerol-3-phosphate acyltransferase (C16:1), encoded by plsY.
- 1-hexadec-9-enoyl-sn-glycerol 3-phosphate + cis-hexadec-9-enoyl-[acyl-carrier protein] (n-C16:1) => acyl carrier protein + 1,2-dihexadec-9-enoyl-sn-glycerol 3-phosphate in the cytoplasm. 1-hexadec-7-enoyl-sn-glycerol 3-phosphate O-acyltransferase (n-C16:1) (EC 2.3.1.51), encoded by plsC.
- CTP + H+ + 1,2-dihexadec-9-enoyl-sn-glycerol 3-phosphate => CDP-1,2-dihexadec-9-enoylglycerol + Diphosphate in the cytoplasm. CDP-diacylglycerol synthetase (n-C16:1) (EC 2.7.7.41), encoded by cdsA.
- CDP-1,2-dihexadec-9-enoylglycerol + H2O => CMP + 2 H+ + 1,2-dihexadec-9-enoyl-sn-glycerol 3-phosphate in the cytoplasm. CDP-Diacylglycerol pyrophostatase (n-C16:1) (EC 3.6.1.26), encoded by cdh.
- H2O + 1,2-dihexadec-9-enoyl-sn-glycerol 3-phosphate => 1,2-Diacyl-sn-glycerol (dihexadec-9-enoyl, n-C16:1) + Phosphate in the cytoplasm. Phosphatidate phosphatase (n-C16:1), encoded by pgpB.
- 1,2-Diacyl-sn-glycerol (dihexadec-9-enoyl, n-C16:1) + ATP => ADP + H+ + 1,2-dihexadec-9-enoyl-sn-glycerol 3-phosphate in the cytoplasm. diacylglycerol kinase (n-C16:1), encoded by dgkA.
- CDP-1,2-dihexadec-9-enoylglycerol + Glycerol 3-phosphate => CMP + H+ + Phosphatidylglycerophosphate (dihexadec-9-enoyl, n-C16:1) in the cytoplasm. Phosphatidylglycerol synthase (n-C16:1) (EC 2.7.8.5), encoded by pgsA.
- H2O + Phosphatidylglycerophosphate (dihexadec-9-enoyl, n-C16:1) => Phosphatidylglycerol (dihexadec-9-enoyl, n-C16:1) + Phosphate in the cytoplasm. phosphatidylglycerol phosphate phosphatase (n-C16:1) (EC 3.1.3.27), encoded by pgpB or pgpA.
- 2 S-Adenosyl-L-methionine + Phosphatidylglycerol (dihexadec-9-enoyl, n-C16:1) => 2 S-Adenosyl-L-homocysteine + cyclopropane phosphatidylglycerol (dihexadec-9,10-cyclo-anoyl, n-C16:0 cyclo) + 2 H+ in the cytoplasm. cyclopropane fatty acid synthase (Phosphatidylglycerol, n-C16:0) (EC 2.1.1.79), encoded by cfa.
- 2-Acyl-sn-glycero-3-phosphoethanolamine (n-C16:1) + Phosphatidylglycerol (dihexadec-9-enoyl, n-C16:1) => acyl phosphatidylglycerol (n-C16:1) + sn-Glycero-3-phosphoethanolamine in the cytoplasm. Lysophospholipase L2 (acyltransferase, 2-acyl-glycerophosphoethanolamine, n-C16:1), encoded by pldB.
- 2-Acyl-sn-glycero-3-phosphoglycerol (n-C16:1) + Phosphatidylglycerol (dihexadec-9-enoyl, n-C16:1) => acyl phosphatidylglycerol (n-C16:1) + Glycerophosphoglycerol in the cytoplasm. Lysophospholipase L2 (acyltransferase, 2-acyl-glycerophosphoglycerol, n-C16:1), encoded by pldB.
- CDP-1,2-dihexadec-9-enoylglycerol + L-Serine => CMP + H+ + phosphatidylserine (dihexadec-9-enoyl, n-C16:1) in the cytoplasm. Phosphatidylserine syntase (n-C16:1) (EC 2.7.8.8), encoded by pssA.
- H+ + phosphatidylserine (dihexadec-9-enoyl, n-C16:1) => CO2 + phosphatidylethanolamine (dihexadec-9enoyl, n-C16:1) in the cytoplasm. Phosphatidylserine decarboxylase (n-C16:1) (EC 4.1.1.65), encoded by psd.
- 2 S-Adenosyl-L-methionine + phosphatidylethanolamine (dihexadec-9enoyl, n-C16:1) => 2 S-Adenosyl-L-homocysteine + cyclopropane phosphatidylethanolamine (dihexadec-9,10-cyclo-anoyl, n-C16:0 cyclo) + 2 H+ in the cytoplasm. cyclopropane fatty acid synthase (Phosphatidylethanolamine, n-C16:0) (EC 2.1.1.79), encoded by cfa.
- Glycerol 3-phosphate + Octadecanoyl-phosphate (n-C18:0) => 1-octadecanoyl-sn-glycerol 3-phosphate + H+ + Phosphate in the cytoplasm. acyl-phosphate:glycerol-3-phosphate acyltransferase (C18:0), encoded by plsY.
- 1-octadecanoyl-sn-glycerol 3-phosphate + Octadecanoyl-ACP (n-C18:0ACP) => acyl carrier protein + 1,2-dioctadecanoyl-sn-glycerol 3-phosphate in the cytoplasm. 1-octadecanoyl-sn-glycerol 3-phosphate O-acyltransferase (n-C18:0) (EC 2.3.1.51), encoded by plsC.
- CTP + H+ + 1,2-dioctadecanoyl-sn-glycerol 3-phosphate => CDP-1,2-dioctadecanoylglycerol + Diphosphate in the cytoplasm. CDP-diacylglycerol synthetase (n-C18:0) (EC 2.7.7.41), encoded by cdsA.
- CDP-1,2-dioctadecanoylglycerol + H2O => CMP + 2 H+ + 1,2-dioctadecanoyl-sn-glycerol 3-phosphate in the cytoplasm. CDP-Diacylglycerol pyrophostatase (n-C18:0) (EC 3.6.1.26), encoded by cdh.
- H2O + 1,2-dioctadecanoyl-sn-glycerol 3-phosphate => 1,2-Diacyl-sn-glycerol (dioctadecanoyl, n-C18:0) + Phosphate in the cytoplasm. Phosphatidate phosphatase (n-C18:0), encoded by pgpB.
- 1,2-Diacyl-sn-glycerol (dioctadecanoyl, n-C18:0) + ATP => ADP + H+ + 1,2-dioctadecanoyl-sn-glycerol 3-phosphate in the cytoplasm. diacylglycerol kinase (n-C18:0), encoded by dgkA.
- CDP-1,2-dioctadecanoylglycerol + Glycerol 3-phosphate => CMP + H+ + Phosphatidylglycerophosphate (dioctadecanoyl, n-C18:0) in the cytoplasm. Phosphatidylglycerol synthase (n-C18:0) (EC 2.7.8.5), encoded by pgsA.
- H2O + Phosphatidylglycerophosphate (dioctadecanoyl, n-C18:0) => Phosphatidylglycerol (dioctadecanoyl, n-C18:0) + Phosphate in the cytoplasm. phosphatidylglycerol phosphate phosphatase (n-C18:0) (EC 3.1.3.27), encoded by pgpA or pgpB.
- 2-Acyl-sn-glycero-3-phosphoethanolamine (n-C18:0) + Phosphatidylglycerol (dioctadecanoyl, n-C18:0) => acyl phosphatidylglycerol (n-C18:0) + sn-Glycero-3-phosphoethanolamine in the cytoplasm. Lysophospholipase L2 (acyltransferase, 2-acyl-glycerophosphoethanolamine, n-C18:0), encoded by pldB.
- 2-Acyl-sn-glycero-3-phosphoglycerol (n-C18:0) + Phosphatidylglycerol (dioctadecanoyl, n-C18:0) => acyl phosphatidylglycerol (n-C18:0) + Glycerophosphoglycerol in the cytoplasm. Lysophospholipase L2 (acyltransferase, 2-acyl-glycerophosphoglycerol, n-C18:0), encoded by pldB.
- CDP-1,2-dioctadecanoylglycerol + L-Serine => CMP + H+ + phosphatidylserine (dioctadecanoyl, n-C18:0) in the cytoplasm. Phosphatidylserine syntase (n-C18:0) (EC 2.7.8.8), encoded by pssA.
- H+ + phosphatidylserine (dioctadecanoyl, n-C18:0) => CO2 + phosphatidylethanolamine (dioctadecanoyl, n-C18:0) in the cytoplasm. Phosphatidylserine decarboxylase (n-C18:0) (EC 4.1.1.65), encoded by psd.
- Glycerol 3-phosphate + Octadecanoyl-phosphate (n-C18:1) => 1-octadec-11-enoyl-sn-glycerol 3-phosphate + H+ + Phosphate in the cytoplasm. acyl-phosphate:glycerol-3-phosphate acyltransferase (C18:1), encoded by plsY.
- 1-octadec-11-enoyl-sn-glycerol 3-phosphate + cis-octadec-11-enoyl-[acyl-carrier protein] (n-C18:1) => acyl carrier protein + 1,2-dioctadec-11-enoyl-sn-glycerol 3-phosphate in the cytoplasm. 1-octadec-7-enoyl-sn-glycerol 3-phosphate O-acyltransferase (n-C18:1) (EC 2.3.1.51), encoded by plsC.
- CTP + H+ + 1,2-dioctadec-11-enoyl-sn-glycerol 3-phosphate => CDP-1,2-dioctadec-11-enoylglycerol + Diphosphate in the cytoplasm. CDP-diacylglycerol synthetase (n-C18:1) (EC 2.7.7.41), encoded by cdsA.
- CDP-1,2-dioctadec-11-enoylglycerol + H2O => CMP + 2 H+ + 1,2-dioctadec-11-enoyl-sn-glycerol 3-phosphate in the cytoplasm. CDP-Diacylglycerol pyrophostatase (n-C18:1) (EC 3.6.1.26), encoded by cdh.
- H2O + 1,2-dioctadec-11-enoyl-sn-glycerol 3-phosphate => 1,2-Diacyl-sn-glycerol (dioctadec-11-enoyl, n-C18:1) + Phosphate in the cytoplasm. Phosphatidate phosphatase (n-C18:1), encoded by pgpB.
- 1,2-Diacyl-sn-glycerol (dioctadec-11-enoyl, n-C18:1) + ATP => ADP + H+ + 1,2-dioctadec-11-enoyl-sn-glycerol 3-phosphate in the cytoplasm. diacylglycerol kinase (n-C18:1), encoded by dgkA.
- CDP-1,2-dioctadec-11-enoylglycerol + Glycerol 3-phosphate => CMP + H+ + Phosphatidylglycerophosphate (dioctadec-11-enoyl, n-C18:1) in the cytoplasm. Phosphatidylglycerol synthase (n-C18:1) (EC 2.7.8.5), encoded by pgsA.
- H2O + Phosphatidylglycerophosphate (dioctadec-11-enoyl, n-C18:1) => Phosphatidylglycerol (dioctadec-11-enoyl, n-C18:1) + Phosphate in the cytoplasm. phosphatidylglycerol phosphate phosphatase (n-C18:1) (EC 3.1.3.27), encoded by pgpB or pgpA.
- 2 S-Adenosyl-L-methionine + Phosphatidylglycerol (dioctadec-11-enoyl, n-C18:1) => 2 S-Adenosyl-L-homocysteine + cyclopropane phosphatidylglycerol (dioctadec-11,12-cyclo-anoyl, n-C18:0 cyclo) + 2 H+ in the cytoplasm. cyclopropane fatty acid synthase (Phosphatidylglycerol, n-C18:0) (EC 2.1.1.79), encoded by cfa.
- 2-Acyl-sn-glycero-3-phosphoethanolamine (n-C18:1) + Phosphatidylglycerol (dioctadec-11-enoyl, n-C18:1) => acyl phosphatidylglycerol (n-C18:1) + sn-Glycero-3-phosphoethanolamine in the cytoplasm. Lysophospholipase L2 (acyltransferase, 2-acyl-glycerophosphoethanolamine, n-C18:1), encoded by pldB.
- 2-Acyl-sn-glycero-3-phosphoglycerol (n-C18:1) + Phosphatidylglycerol (dioctadec-11-enoyl, n-C18:1) => acyl phosphatidylglycerol (n-C18:1) + Glycerophosphoglycerol in the cytoplasm. Lysophospholipase L2 (acyltransferase, 2-acyl-glycerophosphoglycerol, n-C18:1), encoded by pldB.
- CDP-1,2-dioctadec-11-enoylglycerol + L-Serine => CMP + H+ + phosphatidylserine (dioctadec-11-enoyl, n-C18:1) in the cytoplasm. Phosphatidylserine syntase (n-C18:1) (EC 2.7.8.8), encoded by pssA.
- H+ + phosphatidylserine (dioctadec-11-enoyl, n-C18:1) => CO2 + phosphatidylethanolamine (dioctadec-11-enoyl, n-C18:1) in the cytoplasm. Phosphatidylserine decarboxylase (n-C18:1) (EC 4.1.1.65), encoded by psd.
- 2 S-Adenosyl-L-methionine + phosphatidylethanolamine (dioctadec-11-enoyl, n-C18:1) => 2 S-Adenosyl-L-homocysteine + cyclopropane phosphatidylethanolamine (dioctadec-11,12-cyclo-anoyl, n-C18:0 cyclo) + 2 H+ in the cytoplasm. cyclopropane fatty acid synthase (Phosphatidylethanolamine, n-C18:0) (EC 2.1.1.79), encoded by cfa.
- Dodecanoyl-ACP (n-C12:0ACP) + Glycerol 3-phosphate => 1-dodecanoyl-sn-glycerol 3-phosphate + acyl carrier protein in the cytoplasm. glycerol-3-phosphate acyltransferase (C12:0) (EC 2.3.1.15), encoded by acpP and plsB.
- Glycerol 3-phosphate + Myristoyl-ACP (n-C14:0ACP) => 1-tetradecanoyl-sn-glycerol 3-phosphate + acyl carrier protein in the cytoplasm. glycerol-3-phosphate acyltransferase (C14:0) (EC 2.3.1.15), encoded by acpP and plsB.
- Glycerol 3-phosphate + cis-tetradec-7-enoyl-[acyl-carrier protein] (n-C14:1) => 1-tetradec-7-enoyl-sn-glycerol 3-phosphate + acyl carrier protein in the cytoplasm. glycerol-3-phosphate acyltransferase (C14:1) (EC 2.3.1.15), encoded by acpP and plsB.
- Glycerol 3-phosphate + Palmitoyl-ACP (n-C16:0ACP) => 1-hexadecanoyl-sn-glycerol 3-phosphate + acyl carrier protein in the cytoplasm. glycerol-3-phosphate acyltransferase (C16:0) (EC 2.3.1.15), encoded by acpP and plsB.
- Glycerol 3-phosphate + cis-hexadec-9-enoyl-[acyl-carrier protein] (n-C16:1) => 1-hexadec-9-enoyl-sn-glycerol 3-phosphate + acyl carrier protein in the cytoplasm. glycerol-3-phosphate acyltransferase (C16:1) (EC 2.3.1.15), encoded by acpP and plsB.
- Glycerol 3-phosphate + Octadecanoyl-ACP (n-C18:0ACP) => 1-octadecanoyl-sn-glycerol 3-phosphate + acyl carrier protein in the cytoplasm. glycerol-3-phosphate acyltransferase (C18:0) (EC 2.3.1.15), encoded by acpP and plsB.
- Glycerol 3-phosphate + cis-octadec-11-enoyl-[acyl-carrier protein] (n-C18:1) => 1-octadec-11-enoyl-sn-glycerol 3-phosphate + acyl carrier protein in the cytoplasm. glycerol-3-phosphate acyltransferase (C18:1) (EC 2.3.1.15), encoded by acpP and plsB.
- CDP-1,2-ditetradecanoylglycerol + L-Serine => CMP + H+ + phosphatidylserine (ditetradecanoyl, n-C14:0) in the cytoplasm. Phosphatidylserine syntase (n-C14:0), encoded by pssA.
- H+ + phosphatidylserine (ditetradecanoyl, n-C14:0) => CO2 + phosphatidylethanolamine (ditetradecanoyl, n-C14:0) in the cytoplasm. Phosphatidylserine decarboxylase (n-C14:0), encoded by psd.
- 2-Acyl-sn-glycero-3-phosphoglycerol (n-C12:0) + Phosphatidylglycerol (didodecanoyl, n-C12:0) => acyl phosphatidylglycerol (n-C12:0) + Glycerophosphoglycerol in the cytoplasm. Lysophospholipase L2 (acyltransferase, 2-acyl-glycerophosphoglycerol, n-C12:0), encoded by pldB.
- CDP-1,2-didodecanoylglycerol + L-Serine => CMP + H+ + phosphatidylserine (didodecanoyl, n-C12:0) in the cytoplasm. Phosphatidylserine syntase (n-C12:0) (EC 2.7.8.8), encoded by pssA.
- H+ + phosphatidylserine (didodecanoyl, n-C12:0) => CO2 + phosphatidylethanolamine (didodecanoyl, n-C12:0) in the cytoplasm. Phosphatidylserine decarboxylase (n-C12:0) (EC 4.1.1.65), encoded by psd.
- Dodecanoly-phosphate (n-C12:0) + H2O => Dodecanoate (n-C12:0) + 2 H+ + Phosphate in the cytoplasm. acylphosphatase (C12:0), encoded by yccX.
- 2-Acyl-sn-glycero-3-phosphoethanolamine (n-C12:0) + ATP + Dodecanoate (n-C12:0) => AMP + phosphatidylethanolamine (didodecanoyl, n-C12:0) + Diphosphate in the cytoplasm. 2-acyl-glycerophospho-ethanolamine acyltransferase (n-C12:0), encoded by aas.
- 2-Acyl-sn-glycero-3-phosphoglycerol (n-C12:0) + ATP + Dodecanoate (n-C12:0) => AMP + Phosphatidylglycerol (didodecanoyl, n-C12:0) + Diphosphate in the cytoplasm. 2-acyl-glycerophospho-glycerol acyltransferase (n-C12:0), encoded by aas.
- H+ + Myristoyl-ACP (n-C14:0ACP) + Phosphate => acyl carrier protein + Tetradecanoyl-phosphate (n-C14:0) in the cytoplasm. acyl-(acyl carrier protein):phosphate acyltransferase (C14:0), encoded by acpP and plsX.
- H2O + Tetradecanoyl-phosphate (n-C14:0) => 2 H+ + Phosphate + tetradecanoate (n-C14:0) in the cytoplasm. acylphosphatase (C14:0), encoded by yccX.
- 2-Acyl-sn-glycero-3-phosphoethanolamine (n-C14:0) + ATP + tetradecanoate (n-C14:0) => AMP + phosphatidylethanolamine (ditetradecanoyl, n-C14:0) + Diphosphate in the cytoplasm. 2-acyl-glycerophospho-ethanolamine acyltransferase (n-C14:0), encoded by aas.
- 2-Acyl-sn-glycero-3-phosphoglycerol (n-C14:0) + ATP + tetradecanoate (n-C14:0) => AMP + Phosphatidylglycerol (ditetradecanoyl, n-C14:0) + Diphosphate in the cytoplasm. 2-acyl-glycerophospho-glycerol acyltransferase (n-C14:0), encoded by aas.
- H+ + Phosphate + cis-tetradec-7-enoyl-[acyl-carrier protein] (n-C14:1) => acyl carrier protein + Tetradecanoyl-phosphate (n-C14:1) in the cytoplasm. acyl-(acyl carrier protein):phosphate acyltransferase (C14:1), encoded by acpP and plsX.
- H2O + Tetradecanoyl-phosphate (n-C14:1) => 2 H+ + Phosphate + tetradecenoate (n-C14:1) in the cytoplasm. acylphosphatase (C14:1), encoded by yccX.
- 2-Acyl-sn-glycero-3-phosphoethanolamine (n-C14:1) + ATP + tetradecenoate (n-C14:1) => AMP + phosphatidylethanolamine (ditetradec-7-enoyl, n-C14:1) + Diphosphate in the cytoplasm. 2-acyl-glycerophospho-ethanolamine acyltransferase (n-C14:1), encoded by aas.
- 2-Acyl-sn-glycero-3-phosphoglycerol (n-C14:1) + ATP + tetradecenoate (n-C14:1) => AMP + Phosphatidylglycerol (ditetradec-7-enoyl, n-C14:1) + Diphosphate in the cytoplasm. 2-acyl-glycerophospho-glycerol acyltransferase (n-C14:1), encoded by aas.
- H+ + Palmitoyl-ACP (n-C16:0ACP) + Phosphate => acyl carrier protein + Hexadecanoyl-phosphate (n-C16:0) in the cytoplasm. acyl-(acyl carrier protein):phosphate acyltransferase (C16:0), encoded by acpP and plsX.
- H2O + Hexadecanoyl-phosphate (n-C16:0) => 2 H+ + Hexadecanoate (n-C16:0) + Phosphate in the cytoplasm. acylphosphatase (C16:0), encoded by yccX.
- 2-Acyl-sn-glycero-3-phosphoethanolamine (n-C16:0) + ATP + Hexadecanoate (n-C16:0) => AMP + phosphatidylethanolamine (dihexadecanoyl, n-C16:0) + Diphosphate in the cytoplasm. 2-acyl-glycerophospho-ethanolamine acyltransferase (n-C16:0) (EC 2.3.1.40), encoded by aas.
- 2-Acyl-sn-glycero-3-phosphoglycerol (n-C16:0) + ATP + Hexadecanoate (n-C16:0) => AMP + Phosphatidylglycerol (dihexadecanoyl, n-C16:0) + Diphosphate in the cytoplasm. 2-acyl-glycerophospho-glycerol acyltransferase (n-C16:0), encoded by aas.
- H+ + cis-hexadec-9-enoyl-[acyl-carrier protein] (n-C16:1) + Phosphate => acyl carrier protein + Hexadecanoyl-phosphate (n-C16:1) in the cytoplasm. acyl-(acyl carrier protein):phosphate acyltransferase (C16:1), encoded by acpP and plsX.
- H2O + Hexadecanoyl-phosphate (n-C16:1) => 2 H+ + Hexadecenoate (n-C16:1) + Phosphate in the cytoplasm. acylphosphatase (C16:1), encoded by yccX.
- 2-Acyl-sn-glycero-3-phosphoethanolamine (n-C16:1) + ATP + Hexadecenoate (n-C16:1) => AMP + phosphatidylethanolamine (dihexadec-9enoyl, n-C16:1) + Diphosphate in the cytoplasm. 2-acyl-glycerophospho-ethanolamine acyltransferase (n-C16:1), encoded by aas.
- 2-Acyl-sn-glycero-3-phosphoglycerol (n-C16:1) + ATP + Hexadecenoate (n-C16:1) => AMP + Phosphatidylglycerol (dihexadec-9-enoyl, n-C16:1) + Diphosphate in the cytoplasm. 2-acyl-glycerophospho-glycerol acyltransferase (n-C16:1), encoded by aas.
- H+ + Octadecanoyl-ACP (n-C18:0ACP) + Phosphate => acyl carrier protein + Octadecanoyl-phosphate (n-C18:0) in the cytoplasm. acyl-(acyl carrier protein):phosphate acyltransferase (C18:0), encoded by acpP and plsX.
- H2O + Octadecanoyl-phosphate (n-C18:0) => 2 H+ + octadecanoate (n-C18:0) + Phosphate in the cytoplasm. acylphosphatase (C18:0), encoded by yccX.
- 2-Acyl-sn-glycero-3-phosphoethanolamine (n-C18:0) + ATP + octadecanoate (n-C18:0) => AMP + phosphatidylethanolamine (dioctadecanoyl, n-C18:0) + Diphosphate in the cytoplasm. 2-acyl-glycerophospho-ethanolamine acyltransferase (n-C18:0) (EC 2.3.1.40), encoded by aas.
- 2-Acyl-sn-glycero-3-phosphoglycerol (n-C18:0) + ATP + octadecanoate (n-C18:0) => AMP + Phosphatidylglycerol (dioctadecanoyl, n-C18:0) + Diphosphate in the cytoplasm. 2-acyl-glycerophospho-glycerol acyltransferase (n-C18:0), encoded by aas.
- H+ + cis-octadec-11-enoyl-[acyl-carrier protein] (n-C18:1) + Phosphate => acyl carrier protein + Octadecanoyl-phosphate (n-C18:1) in the cytoplasm. acyl-(acyl carrier protein):phosphate acyltransferase (C18:1), encoded by acpP and plsX.
- H2O + Octadecanoyl-phosphate (n-C18:1) => 2 H+ + octadecenoate (n-C18:1) + Phosphate in the cytoplasm. acylphosphatase (C18:1), encoded by yccX.
- 2-Acyl-sn-glycero-3-phosphoethanolamine (n-C18:1) + ATP + octadecenoate (n-C18:1) => AMP + phosphatidylethanolamine (dioctadec-11-enoyl, n-C18:1) + Diphosphate in the cytoplasm. 2-acyl-glycerophospho-ethanolamine acyltransferase (n-C18:1), encoded by aas.

Subsystem: Glycerophospholipid metabolism